A KEGG organism pathway
Organism: Riemerella anatipestifer RA-GD (Prokaryotes > Bacteria > Bacteroidota > Riemerella)
Genes are placed on KEGG's reference pathway by orthology. The organism may not use every step.

Genes
  RIA_1214: outer membrane efflux protein [K12340]
  secD_secF (RIA_1922): SecD/SecF [K12257]
  RIA_0692: Protein secE/sec61-gamma protein [K03073]
  RIA_2086: Preprotein translocase SecG subunit [K03075]
  RIA_1354: Ribosomal protein L15 [K03076]
  yajC (RIA_0780): YajC [K03210]
  yidC (RIA_1471): YidC [K03217]
  secA (RIA_0871): SecA [K03070; EC 7.4.2.8]
  ftsY (RIA_1011): FtsY [K03110]
  ffh (RIA_2012): Ffh [K03106; EC 3.6.5.4]
  RIA_0756: Bacterial sec-independent translocation protein mttA/Hcf106 [K03116]
  RIA_0757: Bacterial sec-independent translocation protein mttA/Hcf106 [K03116]
  tatC (RIA_0038): TatC [K03118]

The pathway described above: Bacterial secretion system - Riemerella anatipestifer RA-GD
KEGG pathway rar03070
Class: Environmental Information Processing > Membrane transport
